Phenylalanine, tyrosine and tryptophan biosynthesis in Streptococcus sp. A12
Subsystem of 1759399.3 (emmamglass/PATHGENN), a genome-scale metabolic model of Streptococcus sp. A12. It holds 19 reactions and 26 genes.
The model file names no subsystems; reactions are grouped by the subsystem or pathway that their identifiers have in BiGG, VMH, KEGG or MetaCyc, so a group may be only a fragment of its pathway.
Identifiers like mpri:MP3633_1170 are KEGG genes, often of other species, which seem to stand in for this genome's matching genes.

- Pretyrosine + H+ => L-Phenylalanine + H2O + CO2 in the cytosol. L-Arogenate hydro-lyase (decarboxylating) (EC 4.2.1.51, 4.2.1.91), encoded by mpri:MP3633_1170 or bum:AXG89_05515 or vbr:A6E01_16510 or stra:ATM98_03180 or mmes:MMSR116_04655.
- Oxaloacetate + Pretyrosine <=> L-Aspartate + Prephenate in the cytosol. L-arogenate:2-oxoglutarate aminotransferase (EC 2.6.1.57, 2.6.1.78), encoded by mdv:C5Q96_00430.
- NAD + Prephenate => NADH + CO2 + p-hydroxyphenylpyruvate in the cytosol. Prephenate Dehydrogenase (EC 1.3.1.12), encoded by stra:ATM98_03200.
- H+ + Prephenate => Phenylpyruvate + H2O + CO2 in the cytosol. Prephenate Dehydratase (EC 4.2.1.51, 4.2.1.91), encoded by mpri:MP3633_1170 or bum:AXG89_05515 or vbr:A6E01_16510 or stra:ATM98_03180 or mmes:MMSR116_04655.
- Shikimate + ATP <=> 3-phosphoshikimate + ADP + H+ in the cytosol. ATP:shikimate 3-phosphotransferase (EC 2.7.1.71), encoded by stra:ATM98_03185.
- Phosphoenolpyruvate + 3-phosphoshikimate => 5-O--1-Carboxyvinyl-3-phosphoshikimate + Phosphate in the cytosol. 3-Phosphoshikimate 1-Carboxyvinyltransferase (EC 2.5.1.19), encoded by stra:ATM98_03190.
- 5-O--1-Carboxyvinyl-3-phosphoshikimate => Phosphate + Chorismate in the cytosol. Chorismate Synthase (EC 4.2.3.5), encoded by stra:ATM98_03205.
- L-Glutamine + Chorismate => Pyruvate + L-Glutamate + H+ + Anthranilate in the cytosol. ANS (EC 4.1.3.27), encoded by bba:Bd0234 or stra:ATM98_03665 or stra:ATM98_03660.
- Anthranilate + PRPP => N-5-phosphoribosyl-anthranilate + PPi + H+ in the cytosol. ANPRT (EC 2.4.2.18), encoded by daa:AKL17_1428 or stra:ATM98_03655.
- N-5-phosphoribosyl-anthranilate <=> 1-(2-carboxyphenylamino)-1-deoxyribulose 5-phosphate in the cytosol. Pra Isomerase (EC 5.3.1.24), encoded by stra:ATM98_03645 or llj:LG36_0914.
- 1-(2-carboxyphenylamino)-1-deoxyribulose 5-phosphate + H+ => Indoleglycerol phosphate + H2O + CO2 in the cytosol. 1-(2-Carboxyphenylamino)-1-deoxy-D-ribulose-5-phosphate (EC 4.1.1.48), encoded by stra:ATM98_03650.
- Indoleglycerol phosphate <=> indol + Glyceraldehyde3-phosphate in the cytosol. (1S,2R)-1-C-(Indol-3-Yl)Glycerol 3-Phosphate D-Glyceraldehyde-3-Phosphate-Lyase (EC 4.1.2.8, 4.2.1.20), encoded by stra:ATM98_03640 or stra:ATM98_03635 or stra:ATM98_00345.
- L-Serine + indol => L-Tryptophan + H2O in the cytosol. L-Serine hydro-lyase (adding indoleglycerol-phosphate) (EC 4.2.1.122, 4.2.1.20), encoded by stra:ATM98_03640 or stra:ATM98_03635 or stra:ATM98_00345.
- NH3 + Chorismate => H2O + Pyruvate + H+ + Anthranilate in the cytosol. Chorismate Pyruvate-Lyase (Amino-Accepting; Anthranilate-Forming) (EC 4.1.3.27), encoded by bba:Bd0234 or stra:ATM98_03665 or stra:ATM98_03660.
- Chorismate => Prephenate in the cytosol. Chorismate Mutase (EC 5.4.99.5), encoded by stra:ATM98_01970.
- H2O + Phosphoenolpyruvate + D-Erythrose4-phosphate => Phosphate + DAHP in the cytosol. Dahpsyn-Rxn.N (EC 2.5.1.54, 4.1.2.15), encoded by stra:ATM98_05060.
- DAHP => 5-Dehydroquinate + Phosphate in the cytosol. 3-Dehydroquinate-Synthase-Rxn.D (EC 4.2.3.4), encoded by stra:ATM98_03210.
- 5-Dehydroquinate <=> 3-Dehydroshikimate + H2O in the cytosol. 3-DEHYDROQUINATE-DEHYDRATASE-RXN (EC 4.2.1.10), encoded by stra:ATM98_03220.
- NADP + Shikimate <=> NADPH + H+ + 3-Dehydroshikimate in the cytosol. Shikimate 5-Dehydrogenase (EC 1.1.1.25, 1.1.1.282), encoded by stra:ATM98_03215.

Genes: stra:ATM98_03200, daa:AKL17_1428, stra:ATM98_03655, mpri:MP3633_1170, bum:AXG89_05515, vbr:A6E01_16510, stra:ATM98_03180, mmes:MMSR116_04655, mdv:C5Q96_00430, bba:Bd0234, stra:ATM98_03665, stra:ATM98_03660, stra:ATM98_03650, stra:ATM98_03185, stra:ATM98_03640, stra:ATM98_03635, stra:ATM98_00345, stra:ATM98_03645, llj:LG36_0914, stra:ATM98_03210, stra:ATM98_03220, stra:ATM98_05060, stra:ATM98_01970, stra:ATM98_03215, stra:ATM98_03190, stra:ATM98_03205